Transport [erm, lp] in Saccharomyces cerevisiae S288C
Subsystem of tarmod (hongzhonglu/AlphaGEM), a genome-scale metabolic model of Saccharomyces cerevisiae S288C. It holds 78 reactions.

1. laurate transport, ER membrane-lipid particle
   laurate [erm] <-> laurate [lp]

2. myristate transport, ER membrane-lipid particle
   myristate [erm] <-> myristate [lp]

3. lignoceric acid transport, ER membrane-lipid particle
   lignoceric acid [erm] <-> lignoceric acid [lp]

4. cerotic acid transport, ER membrane-lipid particle
   cerotic acid [erm] <-> cerotic acid [lp]

5. TAG (1-16:0, 2-16:1, 3-16:0) transport, ER membrane-lipid particle
   triglyceride (1-16:0, 2-16:1, 3-16:0) [erm] <-> triglyceride (1-16:0, 2-16:1, 3-16:0) [lp]

6. TAG (1-16:0, 2-16:1, 3-16:1) transport, ER membrane-lipid particle
   triglyceride (1-16:0, 2-16:1, 3-16:1) [erm] <-> triglyceride (1-16:0, 2-16:1, 3-16:1) [lp]

7. TAG (1-16:0, 2-16:1, 3-18:0) transport, ER membrane-lipid particle
   triglyceride (1-16:0, 2-16:1, 3-18:0) [erm] <-> triglyceride (1-16:0, 2-16:1, 3-18:0) [lp]

8. TAG (1-16:0, 2-16:1, 3-18:1) transport, ER membrane-lipid particle
   triglyceride (1-16:0, 2-16:1, 3-18:1) [erm] <-> triglyceride (1-16:0, 2-16:1, 3-18:1) [lp]

9. TAG (1-16:1, 2-16:1, 3-16:0) transport, ER membrane-lipid particle
   triglyceride (1-16:1, 2-16:1, 3-16:0) [erm] <-> triglyceride (1-16:1, 2-16:1, 3-16:0) [lp]

10. TAG (1-16:1, 2-16:1, 3-16:1) transport, ER membrane-lipid particle
   triglyceride (1-16:1, 2-16:1, 3-16:1) [erm] <-> triglyceride (1-16:1, 2-16:1, 3-16:1) [lp]

11. TAG (1-16:1, 2-16:1, 3-18:0) transport, ER membrane-lipid particle
   triglyceride (1-16:1, 2-16:1, 3-18:0) [erm] <-> triglyceride (1-16:1, 2-16:1, 3-18:0) [lp]

12. TAG (1-16:1, 2-16:1, 3-18:1) transport, ER membrane-lipid particle
   triglyceride (1-16:1, 2-16:1, 3-18:1) [erm] <-> triglyceride (1-16:1, 2-16:1, 3-18:1) [lp]

13. TAG (1-18:0, 2-16:1, 3-16:0) transport, ER membrane-lipid particle
   triglyceride (1-18:0, 2-16:1, 3-16:0) [erm] <-> triglyceride (1-18:0, 2-16:1, 3-16:0) [lp]

14. TAG (1-18:0, 2-16:1, 3-16:1) transport, ER membrane-lipid particle
   triglyceride (1-18:0, 2-16:1, 3-16:1) [erm] <-> triglyceride (1-18:0, 2-16:1, 3-16:1) [lp]

15. TAG (1-18:0, 2-16:1, 3-18:0) transport, ER membrane-lipid particle
   triglyceride (1-18:0, 2-16:1, 3-18:0) [erm] <-> triglyceride (1-18:0, 2-16:1, 3-18:0) [lp]

16. TAG (1-18:0, 2-16:1, 3-18:1) transport, ER membrane-lipid particle
   triglyceride (1-18:0, 2-16:1, 3-18:1) [erm] <-> triglyceride (1-18:0, 2-16:1, 3-18:1) [lp]

17. TAG (1-18:1, 2-16:1, 3-16:0) transport, ER membrane-lipid particle
   triglyceride (1-18:1, 2-16:1, 3-16:0) [erm] <-> triglyceride (1-18:1, 2-16:1, 3-16:0) [lp]

18. TAG (1-18:1, 2-16:1, 3-16:1) transport, ER membrane-lipid particle
   triglyceride (1-18:1, 2-16:1, 3-16:1) [erm] <-> triglyceride (1-18:1, 2-16:1, 3-16:1) [lp]

19. TAG (1-18:1, 2-16:1, 3-18:0) transport, ER membrane-lipid particle
   triglyceride (1-18:1, 2-16:1, 3-18:0) [erm] <-> triglyceride (1-18:1, 2-16:1, 3-18:0) [lp]

20. TAG (1-18:1, 2-16:1, 3-18:1) transport, ER membrane-lipid particle
   triglyceride (1-18:1, 2-16:1, 3-18:1) [erm] <-> triglyceride (1-18:1, 2-16:1, 3-18:1) [lp]

21. TAG (1-16:0, 2-18:1, 3-16:0) transport, ER membrane-lipid particle
   triglyceride (1-16:0, 2-18:1, 3-16:0) [erm] <-> triglyceride (1-16:0, 2-18:1, 3-16:0) [lp]

22. TAG (1-16:0, 2-18:1, 3-16:1) transport, ER membrane-lipid particle
   triglyceride (1-16:0, 2-18:1, 3-16:1) [erm] <-> triglyceride (1-16:0, 2-18:1, 3-16:1) [lp]

23. TAG (1-16:0, 2-18:1, 3-18:0) transport, ER membrane-lipid particle
   triglyceride (1-16:0, 2-18:1, 3-18:0) [erm] <-> triglyceride (1-16:0, 2-18:1, 3-18:0) [lp]

24. TAG (1-16:0, 2-18:1, 3-18:1) transport, ER membrane-lipid particle
   triglyceride (1-16:0, 2-18:1, 3-18:1) [erm] <-> triglyceride (1-16:0, 2-18:1, 3-18:1) [lp]

25. TAG (1-16:1, 2-18:1, 3-16:0) transport, ER membrane-lipid particle
   triglyceride (1-16:1, 2-18:1, 3-16:0) [erm] <-> triglyceride (1-16:1, 2-18:1, 3-16:0) [lp]

26. TAG (1-16:1, 2-18:1, 3-16:1) transport, ER membrane-lipid particle
   triglyceride (1-16:1, 2-18:1, 3-16:1) [erm] <-> triglyceride (1-16:1, 2-18:1, 3-16:1) [lp]

27. TAG (1-16:1, 2-18:1, 3-18:0) transport, ER membrane-lipid particle
   triglyceride (1-16:1, 2-18:1, 3-18:0) [erm] <-> triglyceride (1-16:1, 2-18:1, 3-18:0) [lp]

28. TAG (1-16:1, 2-18:1, 3-18:1) transport, ER membrane-lipid particle
   triglyceride (1-16:1, 2-18:1, 3-18:1) [erm] <-> triglyceride (1-16:1, 2-18:1, 3-18:1) [lp]

29. TAG (1-18:0, 2-18:1, 3-16:0) transport, ER membrane-lipid particle
   triglyceride (1-18:0, 2-18:1, 3-16:0) [erm] <-> triglyceride (1-18:0, 2-18:1, 3-16:0) [lp]

30. TAG (1-18:0, 2-18:1, 3-16:1) transport, ER membrane-lipid particle
   triglyceride (1-18:0, 2-18:1, 3-16:1) [erm] <-> triglyceride (1-18:0, 2-18:1, 3-16:1) [lp]

31. TAG (1-18:0, 2-18:1, 3-18:0) transport, ER membrane-lipid particle
   triglyceride (1-18:0, 2-18:1, 3-18:0) [erm] <-> triglyceride (1-18:0, 2-18:1, 3-18:0) [lp]

32. TAG (1-18:0, 2-18:1, 3-18:1) transport, ER membrane-lipid particle
   triglyceride (1-18:0, 2-18:1, 3-18:1) [erm] <-> triglyceride (1-18:0, 2-18:1, 3-18:1) [lp]

33. TAG (1-18:1, 2-18:1, 3-16:0) transport, ER membrane-lipid particle
   triglyceride (1-18:1, 2-18:1, 3-16:0) [erm] <-> triglyceride (1-18:1, 2-18:1, 3-16:0) [lp]

34. TAG (1-18:1, 2-18:1, 3-16:1) transport, ER membrane-lipid particle
   triglyceride (1-18:1, 2-18:1, 3-16:1) [erm] <-> triglyceride (1-18:1, 2-18:1, 3-16:1) [lp]

35. TAG (1-18:1, 2-18:1, 3-18:0) transport, ER membrane-lipid particle
   triglyceride (1-18:1, 2-18:1, 3-18:0) [erm] <-> triglyceride (1-18:1, 2-18:1, 3-18:0) [lp]

36. TAG (1-18:1, 2-18:1, 3-18:1) transport, ER membrane-lipid particle
   triglyceride (1-18:1, 2-18:1, 3-18:1) [erm] <-> triglyceride (1-18:1, 2-18:1, 3-18:1) [lp]

37. episterol transport, ER membrane-lipid particle
   episterol [erm] <-> episterol [lp]

38. fecosterol transport, ER membrane-lipid particle
   fecosterol [erm] <-> fecosterol [lp]

39. lanosterol transport, ER membrane-lipid particle
   lanosterol [erm] <-> lanosterol [lp]

40. zymosterol transport, ER membrane-lipid particle
   zymosterol [erm] <-> zymosterol [lp]

41. ergosteryl palmitoleate transport, ER membrane-lipid particle
   ergosteryl palmitoleate [erm] <-> ergosteryl palmitoleate [lp]

42. ergosteryl oleate transport, ER membrane-lipid particle
   ergosteryl oleate [erm] <-> ergosteryl oleate [lp]

43. episteryl palmitoleate transport, ER membrane-lipid particle
   episteryl palmitoleate [erm] <-> episteryl palmitoleate [lp]

44. episteryl oleate transport, ER membrane-lipid particle
   episteryl oleate [erm] <-> episteryl oleate [lp]

45. fecosteryl palmitoleate transport, ER membrane-lipid particle
   fecosteryl palmitoleate [erm] <-> fecosteryl palmitoleate [lp]

46. fecosteryl oleate transport, ER membrane-lipid particle
   fecosteryl oleate [erm] <-> fecosteryl oleate [lp]

47. lanosteryl palmitoleate transport, ER membrane-lipid particle
   lanosteryl palmitoleate [erm] <-> lanosteryl palmitoleate [lp]

48. lanosteryl oleate transport, ER membrane-lipid particle
   lanosteryl oleate [erm] <-> lanosteryl oleate [lp]

49. zymosteryl palmitoleate transport, ER membrane-lipid particle
   zymosteryl palmitoleate [erm] <-> zymosteryl palmitoleate [lp]

50. zymosteryl oleate transport, ER membrane-lipid particle
   zymosteryl oleate [erm] <-> zymosteryl oleate [lp]

51. phosphatidylcholine (1-16:0, 2-16:1) transport, ER membrane-lipid particle
   phosphatidylcholine (1-16:0, 2-16:1) [erm] <-> phosphatidylcholine (1-16:0, 2-16:1) [lp]

52. phosphatidylcholine (1-16:1, 2-16:1) transport, ER membrane-lipid particle
   phosphatidylcholine (1-16:1, 2-16:1) [erm] <-> phosphatidylcholine (1-16:1, 2-16:1) [lp]

53. phosphatidylcholine (1-18:0, 2-16:1) transport, ER membrane-lipid particle
   phosphatidylcholine (1-18:0, 2-16:1) [erm] <-> phosphatidylcholine (1-18:0, 2-16:1) [lp]

54. phosphatidylcholine (1-18:1, 2-16:1) transport, ER membrane-lipid particle
   phosphatidylcholine (1-18:1, 2-16:1) [erm] <-> phosphatidylcholine (1-18:1, 2-16:1) [lp]

55. phosphatidylcholine (1-16:0, 2-18:1) transport, ER membrane-lipid particle
   phosphatidylcholine (1-16:0, 2-18:1) [erm] <-> phosphatidylcholine (1-16:0, 2-18:1) [lp]

56. phosphatidylcholine (1-16:1, 2-18:1) transport, ER membrane-lipid particle
   phosphatidylcholine (1-16:1, 2-18:1) [erm] <-> phosphatidylcholine (1-16:1, 2-18:1) [lp]

57. phosphatidylcholine (1-18:0, 2-18:1) transport, ER membrane-lipid particle
   phosphatidylcholine (1-18:0, 2-18:1) [erm] <-> phosphatidylcholine (1-18:0, 2-18:1) [lp]

58. phosphatidylcholine (1-18:1, 2-18:1) transport, ER membrane-lipid particle
   phosphatidylcholine (1-18:1, 2-18:1) [erm] <-> phosphatidylcholine (1-18:1, 2-18:1) [lp]

59. phosphatidylethanolamine (1-16:0, 2-16:1) transport, ER membrane-lipid particle
   phosphatidylethanolamine (1-16:0, 2-16:1) [erm] <-> phosphatidylethanolamine (1-16:0, 2-16:1) [lp]

60. phosphatidylethanolamine (1-16:1, 2-16:1) transport, ER membrane-lipid particle
   phosphatidylethanolamine (1-16:1, 2-16:1) [erm] <-> phosphatidylethanolamine (1-16:1, 2-16:1) [lp]

61. phosphatidylethanolamine (1-18:0, 2-16:1) transport, ER membrane-lipid particle
   phosphatidylethanolamine (1-18:0, 2-16:1) [erm] <-> phosphatidylethanolamine (1-18:0, 2-16:1) [lp]

62. phosphatidylethanolamine (1-18:1, 2-16:1) transport, ER membrane-lipid particle
   phosphatidylethanolamine (1-18:1, 2-16:1) [erm] <-> phosphatidylethanolamine (1-18:1, 2-16:1) [lp]

63. phosphatidylethanolamine (1-16:0, 2-18:1) transport, ER membrane-lipid particle
   phosphatidylethanolamine (1-16:0, 2-18:1) [erm] <-> phosphatidylethanolamine (1-16:0, 2-18:1) [lp]

64. phosphatidylethanolamine (1-16:1, 2-18:1) transport, ER membrane-lipid particle
   phosphatidylethanolamine (1-16:1, 2-18:1) [erm] <-> phosphatidylethanolamine (1-16:1, 2-18:1) [lp]

65. phosphatidylethanolamine (1-18:0, 2-18:1) transport, ER membrane-lipid particle
   phosphatidylethanolamine (1-18:0, 2-18:1) [erm] <-> phosphatidylethanolamine (1-18:0, 2-18:1) [lp]

66. phosphatidylethanolamine (1-18:1, 2-18:1) transport, ER membrane-lipid particle
   phosphatidylethanolamine (1-18:1, 2-18:1) [erm] <-> phosphatidylethanolamine (1-18:1, 2-18:1) [lp]

67. 1-acylglycerophosphocholine (16:0) transport, ER membrane-lipid particle
   1-acylglycerophosphocholine (16:0) [erm] <-> 1-acylglycerophosphocholine (16:0) [lp]

68. 1-acylglycerophosphocholine (16:1) transport, ER membrane-lipid particle
   1-acylglycerophosphocholine (16:1) [erm] <-> 1-acylglycerophosphocholine (16:1) [lp]

69. 1-acylglycerophosphocholine (18:0) transport, ER membrane-lipid particle
   1-acylglycerophosphocholine (18:0) [erm] <-> 1-acylglycerophosphocholine (18:0) [lp]

70. 1-acylglycerophosphocholine (18:1) transport, ER membrane-lipid particle
   1-acylglycerophosphocholine (18:1) [erm] <-> 1-acylglycerophosphocholine (18:1) [lp]

71. 1-acylglycerophosphoethanolamine (16:0) transport, ER membrane-lipid particle
   1-acylglycerophosphoethanolamine (16:0) [erm] <-> 1-acylglycerophosphoethanolamine (16:0) [lp]

72. 1-acylglycerophosphoethanolamine (16:1) transport, ER membrane-lipid particle
   1-acylglycerophosphoethanolamine (16:1) [erm] <-> 1-acylglycerophosphoethanolamine (16:1) [lp]

73. 1-acylglycerophosphoethanolamine (18:0) transport, ER membrane-lipid particle
   1-acylglycerophosphoethanolamine (18:0) [erm] <-> 1-acylglycerophosphoethanolamine (18:0) [lp]

74. 1-acylglycerophosphoethanolamine (18:1) transport, ER membrane-lipid particle
   1-acylglycerophosphoethanolamine (18:1) [erm] <-> 1-acylglycerophosphoethanolamine (18:1) [lp]

75. phosphatidate (1-16:0, 2-18:1) transport, lipid particle-ER membrane
   phosphatidate (1-16:0, 2-18:1) [lp] <-> phosphatidate (1-16:0, 2-18:1) [erm]

76. phosphatidate (1-16:1, 2-18:1) transport, lipid particle-ER membrane
   phosphatidate (1-16:1, 2-18:1) [lp] <-> phosphatidate (1-16:1, 2-18:1) [erm]

77. phosphatidate (1-18:0, 2-18:1) transport, lipid particle-ER membrane
   phosphatidate (1-18:0, 2-18:1) [lp] <-> phosphatidate (1-18:0, 2-18:1) [erm]

78. phosphatidate (1-18:1, 2-18:1) transport, lipid particle-ER membrane
   phosphatidate (1-18:1, 2-18:1) [lp] <-> phosphatidate (1-18:1, 2-18:1) [erm]